# Metabolic pathways - Paenibacillus mucilaginosus 3016 (part 6 of 9)
KEGG pathway pmq01100
Organism: Paenibacillus mucilaginosus 3016 (Prokaryotes > Bacteria > Bacilli > Paenibacillus)
Projected from a reference pathway through KEGG orthologs, so not all of it need apply to this organism.

Further reactions:
  N-(5-Phospho-D-ribosyl)anthranilate <=> 1-(2-Carboxyphenylamino)-1-deoxy-D-ribulose 5-phosphate (R03509, EC 5.3.1.24). Catalysed by phosphoribosylanthranilate isomerase: PM3016_3036.
  1-(2-Carboxyphenylamino)-1-deoxy-D-ribulose 5-phosphate <=> Indoleglycerol phosphate. 1-(2-Carboxyphenylamino)-1-deoxy-D-ribulose 5-phosphate <=> Indoleglycerol phosphate + CO2 + H2O (R03508, EC 4.1.1.48). Catalysed by indole-3-glycerol phosphate synthase: PM3016_3035.
  Indoleglycerol phosphate <=> L-Tryptophan. L-Serine + Indoleglycerol phosphate <=> L-Tryptophan + D-Glyceraldehyde 3-phosphate + H2O (R02722, EC 4.2.1.20). Catalysed by tryptophan synthase alpha chain: PM3016_3039.
  L-Arginine <=> L-Ornithine + Urea. L-Arginine + H2O <=> L-Ornithine + Urea (R00551, EC 3.5.3.1). Catalysed by arginase: PM3016_5340, PM3016_5850, PM3016_5851.
  L-2-Aminoadipate <=> LysW-gamma-L-alpha-aminoadipate. L-2-Aminoadipate + alpha-Aminoadipate carrier protein LysW + ATP <=> LysW-gamma-L-alpha-aminoadipate + ADP + Orthophosphate (R09775, EC 6.3.2.43). Catalysed by [lysine-biosynthesis-protein LysW]---L-2-aminoadipate ligase: PM3016_4341.
  LysW-gamma-L-alpha-aminoadipyl 6-phosphate <=> LysW-gamma-L-alpha-aminoadipate 6-semialdehyde. LysW-gamma-L-alpha-aminoadipyl 6-phosphate + NADPH + H+ <=> LysW-gamma-L-alpha-aminoadipate 6-semialdehyde + NADP+ + Orthophosphate (R09777, EC 1.2.1.103). Catalysed by [amino group carrier protein]-6-phospho-L-2-aminoadipate/5-phospho-L-glutamate reductase: PM3016_4338.
  L-Aspartate 4-semialdehyde <=> L-2,4-Diaminobutanoate. L-Glutamate + L-Aspartate 4-semialdehyde <=> 2-Oxoglutarate + L-2,4-Diaminobutanoate (R06977, EC 2.6.1.76). Catalysed by diaminobutyrate-2-oxoglutarate transaminase: PM3016_4533, PM3016_6650.
  D-glycero-beta-D-manno-Heptose 1,7-bisphosphate <=> D-glycero-beta-D-manno-Heptose 1-phosphate. D-glycero-beta-D-manno-Heptose 1,7-bisphosphate + H2O <=> D-glycero-beta-D-manno-Heptose 1-phosphate + Orthophosphate (R05647, EC 3.1.3.82). Catalysed by D-glycero-D-manno-heptose 1,7-bisphosphate phosphatase: PM3016_6231.
  3-Oxopropanoate <=> Acetyl-CoA. 3-Oxopropanoate + CoA + NAD+ <=> Acetyl-CoA + CO2 + NADH + H+ (R00705, EC 1.2.1.18, 1.2.1.27). Catalysed by malonate-semialdehyde dehydrogenase (acetylating) / methylmalonate-semialdehyde dehydrogenase: PM3016_2234, PM3016_2736, PM3016_5732.
  3-Oxopropanoate <=> Acetyl-CoA. 3-Oxopropanoate + CoA + NADP+ <=> Acetyl-CoA + CO2 + NADPH + H+ (R00706, EC 1.2.1.18). Catalysed by malonate-semialdehyde dehydrogenase (acetylating) / methylmalonate-semialdehyde dehydrogenase: PM3016_2234, PM3016_2736, PM3016_5732.
  O-Phospho-L-homoserine <=> L-Threonine. O-Phospho-L-homoserine + H2O <=> L-Threonine + Orthophosphate (R01466, EC 4.2.3.1). Catalysed by threonine synthase: PM3016_1380, PM3016_3094, PM3016_6484.
  LysW-L-glutamyl 5-phosphate <=> LysW-L-glutamate 5-semialdehyde. LysW-L-glutamyl 5-phosphate + NADPH + H+ <=> LysW-L-glutamate 5-semialdehyde + NADP+ + Orthophosphate (R10931, EC 1.2.1.106). Catalysed by [amino group carrier protein]-6-phospho-L-2-aminoadipate/5-phospho-L-glutamate reductase: PM3016_4338.
  L-Ribulose 5-phosphate <=> D-Xylulose 5-phosphate (R05850, EC 5.1.3.4). Catalysed by L-ribulose-5-phosphate 4-epimerase: PM3016_1800.
  Acetoacetate <=> (R)-3-Hydroxybutanoate. (R)-3-Hydroxybutanoate + NAD+ <=> Acetoacetate + NADH + H+ (R01361, EC 1.1.1.30). Catalysed by 3-hydroxybutyrate dehydrogenase: PM3016_2827.
  3-Aminopropanal <=> beta-Alanine. 3-Aminopropanal + NAD+ + H2O <=> beta-Alanine + NADH + H+ (R00904, EC 1.2.1.3). Catalysed by aldehyde dehydrogenase (NAD+): PM3016_1303, PM3016_2846.
  8-Amino-7-(carboxyamino)nonanoate <=> Dethiobiotin. 8-Amino-7-(carboxyamino)nonanoate + ATP <=> Dethiobiotin + ADP + Orthophosphate (R12934, EC 6.3.3.3). Catalysed by dethiobiotin synthetase: PM3016_499.
  Decaprenol phosphate + UDP-N-acetyl-D-glucosamine <=> GlcNAc-pyrophosphoryldecaprenol. UDP-N-acetyl-D-glucosamine + Decaprenol phosphate <=> UMP + GlcNAc-pyrophosphoryldecaprenol (R12075, EC 2.7.8.35). Catalysed by UDP-GlcNAc:undecaprenyl-phosphate/decaprenyl-phosphate GlcNAc-1-phosphate transferase: PM3016_81.
  S-Adenosyl-L-homocysteine <=> L-Homocysteine. S-Adenosyl-L-homocysteine + H2O <=> Adenosine + L-Homocysteine (R00192, EC 3.13.2.1). Catalysed by adenosylhomocysteinase: PM3016_5519.
  1D-myo-Inositol 3-phosphate <=> myo-Inositol. 1D-myo-Inositol 3-phosphate + H2O <=> myo-Inositol + Orthophosphate (R01187, EC 3.1.3.25). Catalysed by myo-inositol-1(or 4)-monophosphatase: PM3016_2243, PM3016_2862, PM3016_497.
  N4-Acetylaminobutanal <=> 4-Acetamidobutanoate. N4-Acetylaminobutanal + NAD+ + H2O <=> 4-Acetamidobutanoate + NADH + H+ (R05050, EC 1.2.1.3). Catalysed by aldehyde dehydrogenase (NAD+): PM3016_1303, PM3016_2846.
  1-Acyl-sn-glycerol 3-phosphate <=> Phosphatidate. Phosphatidate + CoA <=> 1-Acyl-sn-glycerol 3-phosphate + Acyl-CoA (R02241, EC 2.3.1.51). Catalysed by 1-acyl-sn-glycerol-3-phosphate acyltransferase: PM3016_3003.
  [Lipoyl-carrier protein E2]-N6-octanoyl-L-lysine <=> Enzyme N6-(dihydrolipoyl)lysine. [Lipoyl-carrier protein E2]-N6-octanoyl-L-lysine + [Fe-S] cluster scaffold protein carrying a [4Fe-4S]2+ cluster + 2 S-Adenosyl-L-methionine + 2 Reduced [2Fe-2S] ferredoxin + 8 H+ <=> Enzyme N6-(dihydrolipoyl)lysine + [Fe-S] cluster scaffold protein + 2 Hydrogen sulfide + 4 Fe2+ + 2 L-Methionine + 2 5'-Deoxyadenosine + 2 Oxidized [2Fe-2S] ferredoxin (R12423, EC 2.8.1.8). Catalysed by lipoyl synthase: PM3016_1028.
  2,5-Dioxopentanoate <=> 2-Oxoglutarate. 2,5-Dioxopentanoate + NADP+ + H2O <=> 2-Oxoglutarate + NADPH + H+ (R00264, EC 1.2.1.3). Catalysed by aldehyde dehydrogenase (NAD+): PM3016_1303, PM3016_2846.
  D-glycero-alpha-D-manno-Heptose 1,7-bisphosphate <=> D-glycero-alpha-D-manno-Heptose 1-phosphate. D-glycero-alpha-D-manno-Heptose 1,7-bisphosphate + H2O <=> D-glycero-alpha-D-manno-Heptose 1-phosphate + Orthophosphate (R09771, EC 3.1.3.83). Catalysed by D-glycero-D-manno-heptose 1,7-bisphosphate phosphatase: PM3016_6231.
  4-Aminobutanoate <=> Succinate semialdehyde. 4-Aminobutanoate + 2-Oxoglutarate <=> Succinate semialdehyde + L-Glutamate (R01648, EC 2.6.1.19). Catalysed by 4-aminobutyrate aminotransferase / (S)-3-amino-2-methylpropionate transaminase / 5-aminovalerate transaminase: PM3016_6992.
  alpha-D-Glucose 6-phosphate <=> D-Glucose 1-phosphate. D-Glucose 1-phosphate <=> alpha-D-Glucose 6-phosphate (R00959, EC 5.4.2.2). Catalysed by phosphoglucomutase: PM3016_78.
  Pectin <=> Pectate. Pectin + n H2O <=> n Methanol + Pectate (R02362, EC 3.1.1.11). Catalysed by pectinesterase: PM3016_1379, PM3016_5839, PM3016_6755.
  Fe-coproporphyrin III <=> Heme. Fe-coproporphyrin III + 2 S-Adenosyl-L-methionine <=> Heme + 2 CO2 + 2 5'-Deoxyadenosine + 2 L-Methionine (R12002, EC 1.3.98.6). Catalysed by AdoMet-dependent heme synthase: PM3016_4546.
  L-Ornithine <=> D-Ornithine (R00672, EC 5.1.1.10). Catalysed by amino-acid racemase: PM3016_2769.
  L-Arogenate <=> L-Phenylalanine. L-Arogenate <=> L-Phenylalanine + H2O + CO2 (R00691, EC 4.2.1.51). Catalysed by prephenate dehydratase: PM3016_6037.
  L-Glutamate 5-semialdehyde <=> L-Glutamate. L-Glutamate 5-semialdehyde + NADP+ + H2O <=> L-Glutamate + NADPH + H+ (R13148, EC 1.2.1.88). Catalysed by 1-pyrroline-5-carboxylate dehydrogenase: PM3016_7292.
  UDP-glucose <=> UDP-6-sulfoquinovose. UDP-glucose + Sulfite <=> UDP-6-sulfoquinovose + H2O (R05775, EC 3.13.1.1). Catalysed by UDP-sulfoquinovose synthase: PM3016_4016.
  Betaine aldehyde <=> Betaine. Betaine aldehyde + NAD+ + H2O <=> Betaine + NADH + 2 H+ (R02565, EC 1.2.1.8). Catalysed by betaine-aldehyde dehydrogenase: PM3016_6994.
  Betaine aldehyde <=> Betaine. Betaine aldehyde + NADP+ + H2O <=> Betaine + NADPH + 2 H+ (R02566, EC 1.2.1.8). Catalysed by betaine-aldehyde dehydrogenase: PM3016_6994.
  GDP-4-dehydro-6-deoxy-D-mannose <=> GDP-L-fucose. GDP-L-fucose + NADP+ <=> GDP-4-dehydro-6-deoxy-D-mannose + NADPH + H+ (R05692, EC 1.1.1.271). Catalysed by GDP-L-fucose synthase: PM3016_6362.
  UDP-N-acetyl-alpha-D-glucosamine <=> UDP-N-acetyl-D-mannosamine (R00420, EC 5.1.3.14). Catalysed by UDP-N-acetylglucosamine 2-epimerase (non-hydrolysing): PM3016_43.
  Hexadecanoic acid <=> Palmitoyl-CoA. ATP + Hexadecanoic acid + CoA <=> AMP + Palmitoyl-CoA + Diphosphate (R01280, EC 6.2.1.3). Catalysed by long-chain-fatty-acid---CoA ligase: PM3016_5689, PM3016_5947.
  Ubiquinone + NADH + H+ => Ubiquinol + NAD+. Ubiquinone + NADH + H+ + 4 H+ <=> Ubiquinol + NAD+ + 4 H+ (R11945, EC 7.1.1.2). Catalysed by NADH-quinone oxidoreductase subunit A: PM3016_53; NADH-quinone oxidoreductase subunit B: PM3016_54; NADH-quinone oxidoreductase subunit C: PM3016_55; NADH-quinone oxidoreductase subunit D: PM3016_56; NADH-quinone oxidoreductase subunit H: PM3016_57; NADH-quinone oxidoreductase subunit I: PM3016_58; NADH-quinone oxidoreductase subunit J: PM3016_59; NADH-quinone oxidoreductase subunit K: PM3016_60; NADH-quinone oxidoreductase subunit L: PM3016_61; NADH-quinone oxidoreductase subunit M: PM3016_62; NADH-quinone oxidoreductase subunit N: PM3016_63.
  D-Ribose 5-phosphate <=> 5-Phospho-alpha-D-ribose 1-diphosphate. ATP + D-Ribose 5-phosphate <=> AMP + 5-Phospho-alpha-D-ribose 1-diphosphate (R01049, EC 2.7.6.1). Catalysed by ribose-phosphate pyrophosphokinase: PM3016_184, PM3016_4437.
  D-Ribose 5-phosphate + D-Glyceraldehyde 3-phosphate + L-Glutamine <=> Pyridoxal phosphate. D-Ribose 5-phosphate + D-Glyceraldehyde 3-phosphate + L-Glutamine <=> Pyridoxal phosphate + L-Glutamate + 3 H2O + Orthophosphate (R10089, EC 4.3.3.6). Catalysed by pyridoxal 5'-phosphate synthase pdxS subunit: PM3016_14, PM3016_6997; pyridoxal 5'-phosphate synthase pdxT subunit: PM3016_15.
  2-Oxoadipate <=> Glutaryl-CoA. 2-Oxoadipate + CoA + NAD+ <=> Glutaryl-CoA + CO2 + NADH + H+ (R01933, EC 1.2.1.-). Catalysed by dihydrolipoyl dehydrogenase: PM3016_2937, PM3016_5959.
  3-Dehydroshikimate <=> 3,4-Dihydroxybenzoate. 3-Dehydroshikimate <=> 3,4-Dihydroxybenzoate + H2O (R01627, EC 4.2.1.118). Catalysed by 3-dehydroshikimate dehydratase: PM3016_6640.
  3,4-Dihydroxybenzoate <=> (3,4-Dihydroxybenzoyl)adenylate. ATP + 3,4-Dihydroxybenzoate <=> Diphosphate + (3,4-Dihydroxybenzoyl)adenylate (R12576, EC 6.2.1.62). Catalysed by 3,4-dihydroxybenzoate---[aryl-carrier protein] ligase: PM3016_6643.
  (3,4-Dihydroxybenzoyl)adenylate <=> 3,4-Dihydroxybenzoyl-[aryl-carrier protein]. (3,4-Dihydroxybenzoyl)adenylate + Aryl-carrier protein <=> AMP + 3,4-Dihydroxybenzoyl-[aryl-carrier protein] (R12577, EC 6.2.1.62). Catalysed by 3,4-dihydroxybenzoate---[aryl-carrier protein] ligase: PM3016_6643.
  Cadaverine <=> N-Hydroxycadaverine. Cadaverine + FADH2 + Oxygen <=> N-Hydroxycadaverine + FAD + H2O (R13598, EC 1.14.13.-). Catalysed by putrescine/cadaverine/1,3-diaminopropane N-hydroxylase: PM3016_6646.
  Presqualene diphosphate <=> 4,4'-Diapophytoene. Presqualene diphosphate <=> 4,4'-Diapophytoene + Diphosphate (R09793, EC 2.5.1.96). Catalysed by 4,4'-diapophytoene synthase: PM3016_3175.
  4,4'-Diapophytoene <=> 4,4'-Diaponeurosporene. 4,4'-Diapophytoene + 3 FAD <=> 4,4'-Diaponeurosporene + 3 FADH2 (R07653, EC 1.3.8.2). Catalysed by 4,4'-diapophytoene desaturase: PM3016_3176.
  Malonyl-[acyl-carrier protein] + Hexadecanoyl-[acp] <=> 3-Oxostearoyl-[acp]. Hexadecanoyl-[acp] + Malonyl-[acyl-carrier protein] <=> 3-Oxostearoyl-[acp] + Acyl-carrier protein + CO2 (R07762, EC 2.3.1.179). Catalysed by 3-oxoacyl-[acyl-carrier-protein] synthase II: PM3016_3895, PM3016_3896, PM3016_4559, PM3016_5199.
  3-Oxostearoyl-[acp] <=> (3R)-3-Hydroxyoctadecanoyl-[acyl-carrier protein]. 3-Oxostearoyl-[acp] + NADPH + H+ <=> (3R)-3-Hydroxyoctadecanoyl-[acyl-carrier protein] + NADP+ (R07763, EC 1.1.1.100). Catalysed by 3-oxoacyl-[acyl-carrier protein] reductase: PM3016_1126, PM3016_1209, PM3016_1296, PM3016_1415, PM3016_1677, PM3016_3898, PM3016_4063, PM3016_4184, PM3016_5089, PM3016_5201, PM3016_5878, PM3016_6429.
  (3R)-3-Hydroxyoctadecanoyl-[acyl-carrier protein] <=> (2E)-Octadecenoyl-[acp]. (3R)-3-Hydroxyoctadecanoyl-[acyl-carrier protein] <=> (2E)-Octadecenoyl-[acp] + H2O (R07764, EC 2.3.1.-, 4.2.1.-). Catalysed by 3-hydroxyacyl-[acyl-carrier-protein] dehydratase: PM3016_3908, PM3016_77.
  (2E)-Octadecenoyl-[acp] <=> Octadecanoyl-[acyl-carrier protein]. (2E)-Octadecenoyl-[acp] + NADH + H+ <=> Octadecanoyl-[acyl-carrier protein] + NAD+ (R07765, EC 1.3.1.9). Catalysed by enoyl-[acyl-carrier protein] reductase I: PM3016_496.
  Octanoic acid <=> [Lipoyl-carrier protein E2]-N6-octanoyl-L-lysine. ATP + Octanoic acid + Lipoyl-carrier protein E2 <=> [Lipoyl-carrier protein E2]-N6-octanoyl-L-lysine + AMP + Diphosphate (R12429, EC 6.3.1.20). Catalysed by lipoate---protein ligase: PM3016_4701.
  Retinol <=> Retinal. Retinol + NAD+ <=> Retinal + NADH + H+ (R02124, EC 1.1.1.1). Catalysed by S-(hydroxymethyl)glutathione dehydrogenase / alcohol dehydrogenase: PM3016_4802, PM3016_4961, PM3016_718.
  CoA <=> Acyl-carrier protein. CoA + Apo-[acyl-carrier protein] <=> Adenosine 3',5'-bisphosphate + Acyl-carrier protein (R01625, EC 2.7.8.7). Catalysed by holo-[acyl-carrier protein] synthase: PM3016_466.
  Hexadecanoyl-[acp] <=> Hexadecenoyl-[acyl-carrier protein]. Hexadecanoyl-[acp] + 2 Reduced ferredoxin + Oxygen + 2 H+ <=> Hexadecenoyl-[acyl-carrier protein] + 2 Oxidized ferredoxin + 2 H2O (R08161, EC 1.14.19.2). Catalysed by acyl-[acyl-carrier protein] desaturase: PM3016_254.
  Acetoacetyl-CoA <=> Acetoacetate. Succinyl-CoA + Acetoacetate <=> Succinate + Acetoacetyl-CoA (R00410, EC 2.8.3.5). Catalysed by 3-oxoacid CoA-transferase subunit A: PM3016_2828; 3-oxoacid CoA-transferase subunit B: PM3016_2830.
  Acetoacetyl-CoA <=> (S)-3-Hydroxybutanoyl-CoA. (S)-3-Hydroxybutanoyl-CoA + NADP+ <=> Acetoacetyl-CoA + NADPH + H+ (R01976, EC 1.1.1.157). Catalysed by 3-hydroxybutyryl-CoA dehydrogenase: PM3016_5387.
  3-Oxopropanoate <=> beta-Alanine. beta-Alanine + 2-Oxoglutarate <=> 3-Oxopropanoate + L-Glutamate (R00908, EC 2.6.1.19). Catalysed by 4-aminobutyrate aminotransferase / (S)-3-amino-2-methylpropionate transaminase / 5-aminovalerate transaminase: PM3016_6992.
  Propanoyl-CoA <=> Propanoyl phosphate. Propanoyl-CoA + Orthophosphate <=> Propanoyl phosphate + CoA (R00921, EC 2.3.1.8). Catalysed by putative phosphotransacetylase: PM3016_5070.
  Propanoyl-CoA <=> 2-Methylacetoacetyl-CoA. Propanoyl-CoA + Acetyl-CoA <=> CoA + 2-Methylacetoacetyl-CoA (R00927, EC 2.3.1.16). Catalysed by acetyl-CoA acyltransferase: PM3016_5691.
  Propanoyl-CoA <=> Enzyme N6-(S-propyldihydrolipoyl)lysine. Propanoyl-CoA + Enzyme N6-(dihydrolipoyl)lysine <=> CoA + Enzyme N6-(S-propyldihydrolipoyl)lysine (R10998, EC 2.3.1.168). Catalysed by 2-oxoisovalerate dehydrogenase E2 component (dihydrolipoyl transacylase): PM3016_2940.
  Fumarate <=> L-Aspartate. L-Aspartate <=> Fumarate + Ammonia (R00490, EC 4.3.1.1). Catalysed by aspartate ammonia-lyase: PM3016_1517, PM3016_6996.
  L-Glutamate <=> L-Glutamine. L-Glutamine + H2O <=> L-Glutamate + Ammonia (R00256, EC 3.5.1.2, 6.3.5.5). Catalysed by glutaminase: PM3016_6185; carbamoyl-phosphate synthase large subunit: PM3016_5406; carbamoyl-phosphate synthase small subunit: PM3016_5407; phosphoribosylformylglycinamidine synthase subunit PurQ / glutaminase: PM3016_6884.
  2-Oxoglutaramate <=> 2-Oxoglutarate. 2-Oxoglutaramate + H2O <=> 2-Oxoglutarate + Ammonia (R00269, EC 3.5.1.3). Catalysed by omega-amidase: PM3016_5391.
  L-Glutamate <=> D-Glutamate (R00260, EC 5.1.1.3). Catalysed by glutamate racemase: PM3016_1861.
  2-Oxoglutarate <=> L-Glutamate. 2 L-Glutamate + NADP+ <=> L-Glutamine + 2-Oxoglutarate + NADPH + H+ (R00114, EC 1.4.1.13). Catalysed by glutamate synthase (NADPH) large chain: PM3016_508; glutamate synthase (NADPH) small chain: PM3016_6927.
  L-Glutamate <=> (S)-1-Pyrroline-5-carboxylate. (S)-1-Pyrroline-5-carboxylate + NAD+ + 2 H2O <=> L-Glutamate + NADH + H+ (R00707, EC 1.2.1.88). Catalysed by 1-pyrroline-5-carboxylate dehydrogenase: PM3016_7292.
  2-Oxoglutarate <=> L-Glutamate. L-Glutamate + NAD+ + H2O <=> 2-Oxoglutarate + Ammonia + NADH + H+ (R00243, EC 1.4.1.2). Catalysed by glutamate dehydrogenase: PM3016_2996, PM3016_5856, PM3016_6995.
  Glyoxylate <=> Glycolate. Glycolate + NADP+ <=> Glyoxylate + NADPH + H+ (R00465, EC 1.1.1.79). Catalysed by glyoxylate/hydroxypyruvate/2-ketogluconate reductase: PM3016_3252.
  L-erythro-4-Hydroxyglutamate <=> L-1-Pyrroline-3-hydroxy-5-carboxylate. L-1-Pyrroline-3-hydroxy-5-carboxylate + NAD+ + 2 H2O <=> L-erythro-4-Hydroxyglutamate + NADH + H+ (R04444, EC 1.2.1.88). Catalysed by 1-pyrroline-5-carboxylate dehydrogenase: PM3016_7292.
  L-erythro-4-Hydroxyglutamate <=> L-1-Pyrroline-3-hydroxy-5-carboxylate. L-1-Pyrroline-3-hydroxy-5-carboxylate + NADP+ + 2 H2O <=> L-erythro-4-Hydroxyglutamate + NADPH + H+ (R04445, EC 1.2.1.88). Catalysed by 1-pyrroline-5-carboxylate dehydrogenase: PM3016_7292.
  L-erythro-4-Hydroxyglutamate <=> L-4-Hydroxyglutamate semialdehyde. L-erythro-4-Hydroxyglutamate + NADH + H+ <=> L-4-Hydroxyglutamate semialdehyde + NAD+ + H2O (R05051, EC 1.2.1.88). Catalysed by 1-pyrroline-5-carboxylate dehydrogenase: PM3016_7292.
  (4R)-4-Hydroxy-2-oxoglutarate <=> L-erythro-4-Hydroxyglutamate. D-Aspartate + (4R)-4-Hydroxy-2-oxoglutarate <=> Oxaloacetate + L-erythro-4-Hydroxyglutamate (R05053, EC 2.6.1.21). Catalysed by D-alanine transaminase: PM3016_1990.
  Glyoxylate <=> Glycolate. Glycolate + Acceptor <=> Glyoxylate + Reduced acceptor (R00476, EC 1.1.99.14). Catalysed by glycolate dehydrogenase FAD-linked subunit: PM3016_3951; glycolate dehydrogenase iron-sulfur subunit: PM3016_3950.
  Hydroxypyruvate <=> 2-Hydroxy-3-oxopropanoate (R01394, EC 5.3.1.22). Catalysed by hydroxypyruvate isomerase: PM3016_2579, PM3016_6261.
  Ammonia <=> Hydroxylamine. Ammonia + NAD+ + H2O <=> Hydroxylamine + NADH + H+ (R00143, EC 1.7.99.1). Catalysed by hydroxylamine reductase: PM3016_1737.
  Acetate <=> Acetyl adenylate. ATP + Acetate <=> Diphosphate + Acetyl adenylate (R00316, EC 6.2.1.1). Catalysed by acetyl-CoA synthetase: PM3016_5291.
  Acetyl adenylate <=> Acetyl-CoA. Acetyl adenylate + CoA <=> AMP + Acetyl-CoA (R00236, EC 6.2.1.1). Catalysed by acetyl-CoA synthetase: PM3016_5291.
  Acetaldehyde <=> Acetate. Acetaldehyde + NAD+ + H2O <=> Acetate + NADH + H+ (R00710, EC 1.2.1.3). Catalysed by aldehyde dehydrogenase (NAD+): PM3016_1303, PM3016_2846.
  Acetaldehyde <=> Phosphonoacetaldehyde. Phosphonoacetaldehyde + H2O <=> Acetaldehyde + Orthophosphate (R00747, EC 3.11.1.1). Catalysed by phosphonoacetaldehyde hydrolase: PM3016_778.
  alpha-D-Ribose 1,2-cyclic phosphate 5-phosphate <=> D-Ribose 1,5-bisphosphate. alpha-D-Ribose 1,2-cyclic phosphate 5-phosphate + H2O <=> D-Ribose 1,5-bisphosphate (R10205, EC 3.1.4.55). Catalysed by phosphoribosyl 1,2-cyclic phosphate phosphodiesterase: PM3016_3793.
  (S)-Lactate <=> (R)-Lactate (R01450, EC 5.1.2.1). Catalysed by lactate racemase: PM3016_169.
  Pyruvate <=> Acetyl-CoA. Acetyl-CoA + Formate <=> CoA + Pyruvate (R00212, EC 2.3.1.54). Catalysed by formate C-acetyltransferase: PM3016_1721.
  Pyruvate <=> (S)-Lactate. (S)-Lactate + NAD+ <=> Pyruvate + NADH + H+ (R00703, EC 1.1.1.27). Catalysed by L-lactate dehydrogenase: PM3016_1075, PM3016_4643.
  Pyruvate <=> L-Cysteine. L-Cysteine + H2O <=> Hydrogen sulfide + Pyruvate + Ammonia (R00782, EC 4.4.1.13). Catalysed by cysteine-S-conjugate beta-lyase: PM3016_5810.
  L-Cystine <=> Thiocysteine. L-Cystine + H2O <=> Pyruvate + Ammonia + Thiocysteine (R02408, EC 4.4.1.13). Catalysed by cysteine-S-conjugate beta-lyase: PM3016_5810.
  Pyruvate <=> D-Alanine. D-Alanine + 2-Oxoglutarate <=> Pyruvate + D-Glutamate (R01148, EC 2.6.1.21). Catalysed by D-alanine transaminase: PM3016_1990.
  D-Alanine <=> D-Alanyl-D-alanine. ATP + 2 D-Alanine <=> ADP + Orthophosphate + D-Alanyl-D-alanine (R01150, EC 6.3.2.4). Catalysed by D-alanine-D-alanine ligase: PM3016_491.
  Pyruvate <=> D-Alanine. D-Amino acid + Pyruvate <=> 2-Oxo acid + D-Alanine (R01344, EC 2.6.1.21). Catalysed by D-alanine transaminase: PM3016_1990.
  Pyruvate <=> Mercaptopyruvate. Mercaptopyruvate + Thioredoxin <=> Hydrogen sulfide + Pyruvate + Thioredoxin disulfide (R03105, EC 2.8.1.2). Catalysed by thiosulfate/3-mercaptopyruvate sulfurtransferase: PM3016_7202.
  L-Cysteine <=> D-Cysteine (R00903, EC 5.1.1.10). Catalysed by amino-acid racemase: PM3016_2769.
  3-Sulfino-L-alanine <=> L-Cysteine. L-Cysteine + Oxygen <=> 3-Sulfino-L-alanine (R00893, EC 1.13.11.20). Catalysed by cysteine dioxygenase: PM3016_6265.
  L-Cysteine + [Enzyme]-cysteine <=> [Enzyme]-S-sulfanylcysteine. [Enzyme]-cysteine + L-Cysteine <=> [Enzyme]-S-sulfanylcysteine + L-Alanine (R07460, EC 2.8.1.7). Catalysed by cysteine desulfurase: PM3016_5544, PM3016_5997.
  Taurine <=> Sulfoacetaldehyde. Taurine + Pyruvate <=> Sulfoacetaldehyde + L-Alanine (R05652, EC 2.6.1.77). Catalysed by taurine-pyruvate aminotransferase: PM3016_2727.
  Phosphoenolpyruvate <=> Pyruvate. Nucleoside triphosphate + Pyruvate <=> NDP + Phosphoenolpyruvate (R02320, EC 2.7.1.40). Catalysed by pyruvate kinase: PM3016_1595, PM3016_418.
  Oxaloacetate <=> L-Aspartate. L-Aspartate + H2O + Oxygen <=> Oxaloacetate + Ammonia + Hydrogen peroxide (R00357, EC 1.4.3.16). Catalysed by L-aspartate oxidase: PM3016_7119.
  L-Threonine O-3-phosphate <=> D-1-Aminopropan-2-ol O-phosphate. L-Threonine O-3-phosphate <=> D-1-Aminopropan-2-ol O-phosphate + CO2 (R06530, EC 4.1.1.81). Catalysed by threonine-phosphate decarboxylase: PM3016_6408.
  Glyoxylate <=> Glycolate. Glycolate + NAD+ <=> Glyoxylate + NADH + H+ (R00717, EC 1.1.1.29). Catalysed by glycerate dehydrogenase: PM3016_2107, PM3016_518.
  2-Oxoglutarate <=> Succinyl-CoA. 2-Oxoglutarate + CoA + NAD+ <=> Succinyl-CoA + CO2 + NADH + H+ (R08549, EC 1.2.1.105). Catalysed by dihydrolipoyl dehydrogenase: PM3016_2937, PM3016_5959.
  D-Glutamate <=> D-Glutamine. D-Glutamine + H2O <=> D-Glutamate + Ammonia (R01579, EC 3.5.1.2). Catalysed by glutaminase: PM3016_6185; phosphoribosylformylglycinamidine synthase subunit PurQ / glutaminase: PM3016_6884.
  L-Glutamine <=> D-Glutamine (R00579, EC 5.1.1.10). Catalysed by amino-acid racemase: PM3016_2769.
  trans,trans-Farnesyl diphosphate <=> Squalene. 2 trans,trans-Farnesyl diphosphate + NADPH + H+ <=> Squalene + 2 Diphosphate + NADP+ (R06223, EC 2.5.1.21). Catalysed by farnesyl-diphosphate farnesyltransferase: PM3016_4687.
  5'-Methylthioadenosine <=> 5'-S-Methyl-5'-thioinosine. 5'-Methylthioadenosine + H2O <=> 5'-S-Methyl-5'-thioinosine + Ammonia (R09660, EC 3.5.4.31). Catalysed by 5-methylthioadenosine/S-adenosylhomocysteine deaminase: PM3016_1404, PM3016_1757, PM3016_3071, PM3016_724.
  2-Hydroxy-6-oxoocta-2,4,7-trienoate <=> 3-Vinylcatechol. 3-Vinylcatechol + Oxygen <=> 2-Hydroxy-6-oxoocta-2,4,7-trienoate (R05404, EC 1.13.11.2). Catalysed by catechol 2,3-dioxygenase: PM3016_6770.
  (S)-Methylmalonate semialdehyde <=> Propanoyl-CoA. (S)-Methylmalonate semialdehyde + CoA + NAD+ <=> Propanoyl-CoA + CO2 + NADH + H+ (R00935, EC 1.2.1.27). Catalysed by malonate-semialdehyde dehydrogenase (acetylating) / methylmalonate-semialdehyde dehydrogenase: PM3016_2234, PM3016_2736, PM3016_5732.
  (S)-Methylmalonate semialdehyde <=> Methylmalonate. (S)-Methylmalonate semialdehyde + NAD+ + H2O <=> Methylmalonate + NADH + H+ (R03869, EC 1.2.1.3). Catalysed by aldehyde dehydrogenase (NAD+): PM3016_1303, PM3016_2846.
  (S)-Methylmalonate semialdehyde <=> L-3-Aminoisobutanoate. L-3-Aminoisobutanoate + 2-Oxoglutarate <=> (S)-Methylmalonate semialdehyde + L-Glutamate (R04188, EC 2.6.1.22). Catalysed by 4-aminobutyrate aminotransferase / (S)-3-amino-2-methylpropionate transaminase / 5-aminovalerate transaminase: PM3016_6992.
  2-Methylpropanoyl-CoA <=> [Dihydrolipoyllysine-residue (2-methylpropanoyl)transferase] S-(2-methylpropanoyl)dihydrolipoyllysine. 2-Methylpropanoyl-CoA + Enzyme N6-(dihydrolipoyl)lysine <=> CoA + [Dihydrolipoyllysine-residue (2-methylpropanoyl)transferase] S-(2-methylpropanoyl)dihydrolipoyllysine (R02662, EC 2.3.1.168). Catalysed by 2-oxoisovalerate dehydrogenase E2 component (dihydrolipoyl transacylase): PM3016_2940.
  D-Phenylalanine <=> Phenylpyruvate. D-Phenylalanine + 2-Oxoglutarate <=> Phenylpyruvate + D-Glutamate (R01582, EC 2.6.1.21). Catalysed by D-alanine transaminase: PM3016_1990.
  2-Phenylacetamide <=> Phenylacetic acid. 2-Phenylacetamide + H2O <=> Phenylacetic acid + Ammonia (R02540, EC 3.5.1.4). Catalysed by amidase: PM3016_2464, PM3016_3614, PM3016_6744.
  4-Hydroxyphenylacetate <=> 3,4-Dihydroxyphenylacetate. 4-Hydroxyphenylacetate + Oxygen + NADH + H+ <=> 3,4-Dihydroxyphenylacetate + NAD+ + H2O (R02698, EC 1.14.14.9). Catalysed by 4-hydroxyphenylacetate 3-monooxygenase: PM3016_4358.
  Mandelonitrile <=> Prunasin. Prunasin + H2O <=> Mandelonitrile + D-Glucose (R02558, EC 3.2.1.21). Catalysed by beta-glucosidase: PM3016_1357, PM3016_1700, PM3016_1703, PM3016_2130, PM3016_3666, PM3016_4897; beta-glucosidase: PM3016_1059, PM3016_1241, PM3016_3568.
  Prunasin <=> Amygdalin. Prunasin + D-Glucose <=> Amygdalin + H2O (R02985, EC 3.2.1.21). Catalysed by beta-glucosidase: PM3016_1357, PM3016_1700, PM3016_1703, PM3016_2130, PM3016_3666, PM3016_4897; beta-glucosidase: PM3016_1059, PM3016_1241, PM3016_3568.
  Isoquercitrin <=> Rutin. Rutin + H2O <=> Isoquercitrin + beta-L-Rhamnose (R13063, EC 3.2.1.40). Catalysed by alpha-L-rhamnosidase: PM3016_1061, PM3016_2132, PM3016_2134, PM3016_2395, PM3016_2545, PM3016_3801, PM3016_4163, PM3016_4168.
  Quercetin <=> Isoquercitrin. Isoquercitrin + H2O <=> Quercetin + beta-D-Glucose (R13065, EC 3.2.1.21). Catalysed by beta-glucosidase: PM3016_1357, PM3016_1700, PM3016_1703, PM3016_2130, PM3016_3666, PM3016_4897; beta-glucosidase: PM3016_1059, PM3016_1241, PM3016_3568.
  Itaconate <=> Itaconyl-CoA. ATP + Itaconate + CoA <=> ADP + Orthophosphate + Itaconyl-CoA (R02404, EC 6.2.1.5). Catalysed by succinyl-CoA synthetase alpha subunit: PM3016_5172; succinyl-CoA synthetase beta subunit: PM3016_5173.
  Glycerone phosphate <=> Methylglyoxal. Glycerone phosphate <=> Methylglyoxal + Orthophosphate (R01016, EC 4.2.3.3). Catalysed by methylglyoxal synthase: PM3016_3058.
  Glycerone phosphate <=> 2-Deoxy-5-keto-D-gluconic acid 6-phosphate. 2-Deoxy-5-keto-D-gluconic acid 6-phosphate <=> 3-Oxopropanoate + Glycerone phosphate (R05378, EC 4.1.2.29). Catalysed by 6-phospho-5-dehydro-2-deoxy-D-gluconate aldolase: PM3016_2241.
  2-Deoxy-5-keto-D-gluconic acid 6-phosphate <=> 2-Deoxy-5-keto-D-gluconic acid. 2-Deoxy-5-keto-D-gluconic acid + ATP <=> 2-Deoxy-5-keto-D-gluconic acid 6-phosphate + ADP (R05661, EC 2.7.1.92). Catalysed by 5-dehydro-2-deoxygluconokinase: PM3016_2238.
  D-Ribulose 5-phosphate <=> D-Ribulose. ATP + D-Ribulose <=> ADP + D-Ribulose 5-phosphate (R01526, EC 2.7.1.16). Catalysed by L-ribulokinase: PM3016_1801.
  GTP <=> Guanosine 3'-diphosphate 5'-triphosphate. ATP + GTP <=> AMP + Guanosine 3'-diphosphate 5'-triphosphate (R00429, EC 2.7.6.5). Catalysed by GTP diphosphokinase / guanosine-3',5'-bis(diphosphate) 3'-diphosphatase: PM3016_6009; GTP pyrophosphokinase: PM3016_1183, PM3016_1942.
  Guanosine 3'-diphosphate 5'-triphosphate <=> Guanosine 3',5'-bis(diphosphate). Guanosine 3'-diphosphate 5'-triphosphate + H2O <=> Guanosine 3',5'-bis(diphosphate) + Orthophosphate (R03409, EC 3.6.1.11, 3.6.1.40). Catalysed by exopolyphosphatase / guanosine-5'-triphosphate,3'-diphosphate pyrophosphatase: PM3016_1599.
  Guanosine 3',5'-bis(diphosphate) <=> GDP. Guanosine 3',5'-bis(diphosphate) + H2O <=> GDP + Diphosphate (R00336, EC 3.1.7.2). Catalysed by GTP diphosphokinase / guanosine-3',5'-bis(diphosphate) 3'-diphosphatase: PM3016_6009.
  GDP <=> GTP. GTP + Pyruvate <=> GDP + Phosphoenolpyruvate (R00430, EC 2.7.1.40). Catalysed by pyruvate kinase: PM3016_1595, PM3016_418.
  GTP <=> 3',5'-Cyclic GMP. GTP <=> 3',5'-Cyclic GMP + Diphosphate (R00434, EC 4.6.1.1). Catalysed by adenylate cyclase: PM3016_1937.
  Guanine <=> GMP. GMP + Diphosphate <=> Guanine + 5-Phospho-alpha-D-ribose 1-diphosphate (R01229, EC 2.4.2.22, 2.4.2.8). Catalysed by hypoxanthine phosphoribosyltransferase: PM3016_7123; xanthine phosphoribosyltransferase: PM3016_1968, PM3016_6480, PM3016_7430.
